Phenylalanine metabolism in Porphyromonas asaccharolytica (metagenomic species pangenome msp_1570)
Subsystem of Gut microbiome atlas model msp_1570, a genome-scale metabolic model of Porphyromonas asaccharolytica (metagenomic species pangenome msp_1570). It holds 6 reactions.
The model file names no subsystems; reactions are grouped by the subsystem or pathway that their identifiers have in BiGG, VMH, KEGG or MetaCyc, so a group may be only a fragment of its pathway.

1. acetaldehyde:NAD+ oxidoreductase (CoA-acetylating) (rxn00171), EC 1.2.1.10
   NAD + CoA + Acetaldehyde => NADH + Acetyl-CoA + H+  (cytosol)

2. L-Phenylalanine:2-oxoglutarate aminotransferase (rxn00493), EC 2.6.1.1, 2.6.1.1, 2.6.1.9, 2.6.1.5, 2.6.1.57, 2.6.1.58, 2.6.1.9
   2-Oxoglutarate + L-Phenylalanine <=> L-Glutamate + Phenylpyruvate  (cytosol)

3. S-Adenosyl-L-methionine:caffeoyl-CoA 3-O-methyltransferase (rxn01426), EC 2.1.1.104
   S-Adenosyl-L-methionine + Caffeoyl-CoA => S-Adenosyl-homocysteine + H+ + Feruloyl-CoA  (cytosol)

4. 2-hydroxy-6-ketonona-2,4-dienedioic acid hydrolase (rxn01895), EC 3.7.1.-
   H2O + 2-Hydroxy-6-oxonona-2,4-diene-1,9-dioate => Succinate + H+ + Oxopent-4-enoate  (cytosol)

5. 2-hydroxy-6-ketononotrienedioate hydrolase (rxn04604), EC 3.7.1.-
   H2O + 2-Hydroxy-6-ketononatrienedioate => H+ + Fumarate + Oxopent-4-enoate  (cytosol)

6. (S)-3-hydroxyacyl-CoA:NAD+ oxidoreductase (rxn04750), EC 1.1.1.35
   NADH + H+ + 3-Oxoadipyl-CoA => NAD + (3S)-3-Hydroxyadipyl-CoA  (cytosol)